One subsystem of AGORA2 Pseudomonas stutzeri A1501, a genome-scale metabolic model of Pseudomonas stutzeri A1501, version 2.01: 17 reactions and 9 genes.
Reactions are grouped by the subsystem they have in other AGORA2 strains.

reaction | equation | compartment | EC | gene rule | PMID
1-deoxy-D-xylulose 5-phosphate synthase | Glyceraldehyde 3-phosphate + H+ + Pyruvate → CO2 + 1-deoxy-D-xylulose 5-phosphate | cytoplasm | 4.1.3.37 | 379731.5.3682.peg | -
1-deoxy-D-xylulose reductoisomerase, reversible | 1-deoxy-D-xylulose 5-phosphate + H+ + NADPH ⇌ 2-C-methyl-D-erythritol 4-phosphate + NADP+ | cytoplasm | 1.1.1.267 | PST_RS07820 | -
2-C-methyl-D-erythritol 4-phosphate cytidylyltransferase | 2-C-methyl-D-erythritol 4-phosphate + CTP + H+ → 4-(cytidine 5-diphospho)-2-C-methyl-D-erythritol + Diphosphate | cytoplasm | 2.7.7.60 | PST_RS07900 | -
4-(cytidine 5-diphospho)-2-C-methyl-D-erythritol kinase | 4-(cytidine 5-diphospho)-2-C-methyl-D-erythritol + ATP → 2-phospho-4-(cytidine 5-diphospho)-2-C-methyl-D-erythritol + ADP + H+ | cytoplasm | 2.7.1.148 | PST_RS15975 | -
2-C-methyl-D-erythritol 2,4-cyclodiphosphate synthase | 2-phospho-4-(cytidine 5-diphospho)-2-C-methyl-D-erythritol → 2-C-methyl-D-erythritol 2,4-cyclodiphosphate + CMP | cytoplasm | 4.6.1.12 | PST_RS07940 | -
2C-methyl-D-erythritol 2,4 cyclodiphosphate dehydratase | 2-C-methyl-D-erythritol 2,4-cyclodiphosphate + NADH → 1-hydroxy-2-methyl-2-(E)-butenyl 4-diphosphate + H2O + NAD+ | cytoplasm | 1.17.7.1 | PST_RS15200 | -
1-hydroxy-2-methyl-2-(E)-butenyl 4-diphosphate reductase (dmpp) | 1-hydroxy-2-methyl-2-(E)-butenyl 4-diphosphate + H+ + NADH → Dimethylallyl diphosphate + H2O + NAD+ | cytoplasm | 1.17.1.2 | PST_RS04940 | -
4-hydroxy-3-methylbut-2-enyl diphosphate reductase (NADP), reversible | 1-hydroxy-2-methyl-2-(E)-butenyl 4-diphosphate + H+ + NADPH ⇌ Dimethylallyl diphosphate + H2O + NADP+ | cytoplasm | 1.17.1.2 | PST_RS04940 | -
1-hydroxy-2-methyl-2-(E)-butenyl 4-diphosphate reductase (ipdp) | 1-hydroxy-2-methyl-2-(E)-butenyl 4-diphosphate + H+ + NADH → H2O + Isopentenyl diphosphate + NAD+ | cytoplasm | 1.17.1.2 | PST_RS04940 | -
all-trans-Heptaprenyltransferase | all-trans-Heptaprenyl diphosphate + Isopentenyl diphosphate → all-trans-Octaprenyl diphosphate + Diphosphate | cytoplasm | 2.5.1.90 | - | -
trans-hexaprenyltranstransferase | all-trans-Hexaprenyl diphosphate + Isopentenyl diphosphate → all-trans-Heptaprenyl diphosphate + Diphosphate | cytoplasm | 2.5.1.30 | - | -
Hexaprenyl-pyrophosphate-synthase | Farnesyl diphosphate + 3 Isopentenyl diphosphate → all-trans-Hexaprenyl diphosphate + 3 Diphosphate | cytoplasm | 2.5.1.83 | - | -
isopentenyl-diphosphateNAD(P)+ oxidoreductase | 1-hydroxy-2-methyl-2-(E)-butenyl 4-diphosphate + H+ + NADPH → H2O + Isopentenyl diphosphate + NADP+ | cytoplasm | 1.17.1.2 | PST_RS04940 | -
geranylgeranyltransferase | 2 2-trans,6-trans,10-trans-geranylgeranyl diphosphate(3-) ⇌ Prephytoene diphosphate + Diphosphate | cytoplasm | 2.5.1.32 | PST_RS19275 | -
geranylgeranyltransferase | Prephytoene diphosphate ⇌ Phytoene + Diphosphate | cytoplasm | 2.5.1.32 | PST_RS19275 | -
geranylgeranyltransferase | Prephytoene diphosphate ⇌ 15-cis-Phytoene + Diphosphate | cytoplasm | 2.5.1.32 | PST_RS19275 | -
solanesyl-diphosphate:4-hydroxybenzoate nonaprenyltransferase | 4-hydroxybenzoate + all-trans-Nonaprenyl diphosphate; solanesyl diphosphate ⇌ Nonaprenyl-4-hydroxybenzoate + Diphosphate | cytoplasm | - | PST_RS02215 | -

Subsystem: Terpenoid backbone biosynthesis